A KEGG organism pathway
Organism: Coregonus clupeaformis (lake whitefish) (Eukaryotes > Animals > Fishes > other Teleostei) (part 11 of 13)
Genes are placed on KEGG's reference pathway by orthology. The organism may not use every step.

## Further reactions
- GD1a <=> GT1a. CMP-N-acetylneuraminate + GD1a <=> CMP + GT1a (R05943, EC 2.4.3.-). Catalysed by alpha-N-acetyl-neuraminate alpha-2,8-sialyltransferase (sialyltransferase 8E): 121541456, st8sia5.
- GM2 <=> GM1. GM1 + H2O <=> GM2 + D-Galactose (R06010, EC 3.2.1.23). Catalysed by beta-galactosidase: 121550285.
- GM3 <=> GM2. GM2 + H2O <=> GM3 + N-Acetyl-D-galactosamine (R06004, EC 3.2.1.52). Catalysed by hexosaminidase: hexa, hexb, 121582159.
- GD3 <=> GD2. UDP-N-acetyl-D-galactosamine + GD3 <=> UDP + GD2 (R05946, EC 2.4.1.92). Catalysed by (N-Acetylneuraminyl)-galactosylglucosylceramide N-acetylgalactosaminyltransferase: 121537887, 121575259, 121577619.
- GD2 <=> GD1b. UDP-D-galactose + GD2 <=> UDP + GD1b (R05948, EC 2.4.1.62). Catalysed by ganglioside galactosyltransferase: 121537296, b3galt4.
- GD1b <=> GT1b. CMP-N-acetylneuraminate + GD1b <=> CMP + GT1b (R05949, EC 2.4.3.2). Catalysed by beta-galactoside alpha-2,3-sialyltransferase (sialyltransferase 4A): 121541998, 121548166; beta-galactoside alpha-2,3-sialyltransferase (sialyltransferase 4B): st3gal2, 121576668.
- GT1b <=> GQ1b. CMP-N-acetylneuraminate + GT1b <=> CMP + GQ1b (R05950, EC 2.4.99.-). Catalysed by alpha-N-acetyl-neuraminate alpha-2,8-sialyltransferase (sialyltransferase 8E): 121541456, st8sia5.
- GT3 <=> GT2. UDP-N-acetyl-D-galactosamine + GT3 <=> UDP + GT2 (R05952, EC 2.4.1.92). Catalysed by (N-Acetylneuraminyl)-galactosylglucosylceramide N-acetylgalactosaminyltransferase: 121537887, 121575259, 121577619.
- GT2 <=> GT1c. UDP-D-galactose + GT2 <=> UDP + GT1c (R05953, EC 2.4.1.62). Catalysed by ganglioside galactosyltransferase: 121537296, b3galt4.
- Choline phosphate <=> Choline. Choline phosphate + H2O <=> Choline + Orthophosphate (R06871, EC 3.1.3.75). Catalysed by phosphoethanolamine/phosphocholine phosphatase: 121569510, 121569613, 123486289.
- Phosphatidylethanolamine <=> Phosphatidate. Phosphatidylethanolamine + H2O <=> Ethanolamine + Phosphatidate (R02051, EC 3.1.4.4). Catalysed by phospholipase D1/2: si:ch211-168k14.2, 121549792, 121573633, 121579832, pld1a; phospholipase D3/4: 121538793, 121544379, 121562616, 121568259.
- Phosphatidylethanolamine <=> Phosphatidylserine. Phosphatidylethanolamine + L-Serine <=> Phosphatidylserine + Ethanolamine (R07376, EC 2.7.8.29). Catalysed by phosphatidylserine synthase 2: ptdss2 (121532009).
- CDP-diacylglycerol <=> Phosphatidylglycerophosphate. CDP-diacylglycerol + sn-Glycerol 3-phosphate <=> CMP + Phosphatidylglycerophosphate (R01801, EC 2.7.8.5). Catalysed by CDP-diacylglycerol---glycerol-3-phosphate 3-phosphatidyltransferase: 121547704, 121575420.
- CDP-diacylglycerol + Phosphatidylglycerol <=> Cardiolipin. Phosphatidylglycerol + CDP-diacylglycerol <=> Cardiolipin + CMP (R02030, EC 2.7.8.41). Catalysed by cardiolipin synthase (CMP-forming): crls1 (121544814), 121559872.
- D-Glucose 6-phosphate <=> D-Glucose. ATP + D-Glucose <=> ADP + D-Glucose 6-phosphate (R00299, EC 2.7.1.1, 2.7.1.2). Catalysed by hexokinase: 121530651, 121547697, 121550526, 121561290, hk1, hkdc1, 121585022, 123486411; glucokinase: 121581863, 121585089.
- D-Glucose 6-phosphate <=> D-Glucose. D-Glucose 6-phosphate + H2O <=> D-Glucose + Orthophosphate (R00303, EC 3.1.3.9). Catalysed by glucose-6-phosphatase: 121536267, g6pc3, 121548937, 121551141, 121581589, g6pc1a.1, 121586342.
- D-Glucose 6-phosphate <=> D-Fructose 6-phosphate (R00771, EC 5.3.1.9). Catalysed by glucose-6-phosphate isomerase: gpia, 121535804, 121566292, 121576887.
- D-Glucose 6-phosphate <=> 1D-myo-Inositol 3-phosphate (R07324, EC 5.5.1.4). Catalysed by myo-inositol-1-phosphate synthase: 121560170.
- D-Ornithine <=> 5-Amino-2-oxopentanoic acid. D-Ornithine + H2O + Oxygen <=> 5-Amino-2-oxopentanoic acid + Ammonia + Hydrogen peroxide (R02457, EC 1.4.3.3). Catalysed by D-amino-acid oxidase: 121573991.
- Lactosylceramide <=> Glucosylceramide. Lactosylceramide + H2O <=> Glucosylceramide + D-Galactose (R03355, EC 3.2.1.23). Catalysed by beta-galactosidase: 121550285.
- Lactosylceramide <=> GA2. UDP-N-acetyl-D-galactosamine + Lactosylceramide <=> UDP + GA2 (R05938, EC 2.4.1.92). Catalysed by (N-Acetylneuraminyl)-galactosylglucosylceramide N-acetylgalactosaminyltransferase: 121537887, 121575259, 121577619.
- GA2 <=> Asialo-GM1. UDP-D-galactose + GA2 <=> UDP + Asialo-GM1 (R05956, EC 2.4.1.62). Catalysed by ganglioside galactosyltransferase: 121537296, b3galt4.
- Asialo-GM1 <=> GM1b. CMP-N-acetylneuraminate + Asialo-GM1 <=> CMP + GM1b (R05957, EC 2.4.3.2). Catalysed by beta-galactoside alpha-2,3-sialyltransferase (sialyltransferase 4A): 121541998, 121548166; beta-galactoside alpha-2,3-sialyltransferase (sialyltransferase 4B): st3gal2, 121576668.
- GM1b <=> GD1c. CMP-N-acetylneuraminate + GM1b <=> CMP + GD1c (R05958). Catalysed by alpha-N-acetyl-neuraminate alpha-2,8-sialyltransferase (sialyltransferase 8E): 121541456, st8sia5.
- Lactosylceramide <=> Lactosylceramide sulfate. 3'-Phosphoadenylyl sulfate + Lactosylceramide <=> Adenosine 3',5'-bisphosphate + Lactosylceramide sulfate (R12960, EC 2.8.2.11). Catalysed by galactosylceramide sulfotransferase: 121551236, 121551487, 121570515, 121574212, gal3st1a.
- Lactosylceramide sulfate <=> Gangliotriaosylceramide-II3 sulfate. UDP-N-acetyl-D-galactosamine + Lactosylceramide sulfate <=> UDP + Gangliotriaosylceramide-II3 sulfate (R12962, EC 2.4.1.92). Catalysed by (N-Acetylneuraminyl)-galactosylglucosylceramide N-acetylgalactosaminyltransferase: 121537887, 121575259, 121577619.
- Lactosylceramide sulfate <=> Gangliotriaosylceramide-II3 sulfate. Gangliotriaosylceramide-II3 sulfate + H2O <=> Lactosylceramide sulfate + N-Acetyl-D-galactosamine (R12963, EC 3.2.1.52). Catalysed by hexosaminidase: hexa, hexb, 121582159.
- Lactosylceramide <=> Lactosylceramide sulfate. Lactosylceramide sulfate + H2O <=> Lactosylceramide + Sulfate (R12961, EC 3.1.6.8). Catalysed by arylsulfatase A: arsa.
- Glutathione <=> Cys-Gly. Glutathione + H2O <=> Cys-Gly + L-Glutamate (R00494, EC 3.4.19.13). Catalysed by gamma-glutamyltranspeptidase / glutathione hydrolase: 121546102; gamma-glutamyltranspeptidase / glutathione hydrolase / leukotriene-C4 hydrolase: 121550216, 121573790, 121584143, 121584762.
- Cys-Gly <=> Glycine + L-Cysteine. Cys-Gly + H2O <=> L-Cysteine + Glycine (R00899, EC 3.4.11.1, 3.4.11.2). Catalysed by leucyl aminopeptidase: zgc:152830 (121572947), 121584995; aminopeptidase N: anpepb.1 (121531759), 121531760, 121531887, 121555638, 121555653, 121577131, anpeplb (121577461); cytosol aminopeptidase: 121562772, lap3 (123487060).
- Glutathione <=> (5-L-Glutamyl)-L-amino acid. Glutathione + L-Amino acid <=> Cys-Gly + (5-L-Glutamyl)-L-amino acid (R01262, EC 2.3.2.2). Catalysed by gamma-glutamyltranspeptidase / glutathione hydrolase: 121546102; gamma-glutamyltranspeptidase / glutathione hydrolase / leukotriene-C4 hydrolase: 121550216, 121573790, 121584143, 121584762.
- Glutathione <=> R-S-Glutathione. RX + Glutathione <=> Halide + R-S-Glutathione (R03522, EC 2.5.1.18). Catalysed by glutathione S-transferase: 121535578, gstr (121538523), 121539194, 121541413, mgst2 (121542722), 121544385, 121546146, 121550185, mgst1.1 (121555437), 121570967, 121575172, mgst3a (121581086), 121584515, 121584726, 121585810, 123480948; prostaglandin-H2 D-isomerase / glutathione transferase: 121584393; glutathione S-transferase kappa 1: 121542994, 121586226; glutathione S-transferase P: 121535268, 121540478; glutathione transferase: lancl1 (121575667).
- R-S-Glutathione <=> R-S-Cysteinylglycine. R-S-Glutathione + H2O <=> R-S-Cysteinylglycine + L-Glutamate (R03916, EC 2.3.2.2). Catalysed by gamma-glutamyltranspeptidase / glutathione hydrolase: 121546102; gamma-glutamyltranspeptidase / glutathione hydrolase / leukotriene-C4 hydrolase: 121550216, 121573790, 121584143, 121584762.
- R-S-Cysteinylglycine <=> S-Substituted L-cysteine. R-S-Cysteinylglycine + H2O <=> S-Substituted L-cysteine + Glycine (R04951, EC 3.4.11.1, 3.4.11.2). Catalysed by leucyl aminopeptidase: zgc:152830, 121584995; aminopeptidase N: anpepb.1, 121531760, 121531887, 121555638, 121555653, 121577131, anpeplb; cytosol aminopeptidase: 121562772, lap3.
- Glutathione disulfide <=> Glutathione. 2 Glutathione + NADP+ <=> Glutathione disulfide + NADPH + H+ (R00115, EC 1.8.1.7). Catalysed by glutathione reductase (NADPH): gsr (121541030).
- Glutathione disulfide <=> Glutathione. Hydrogen peroxide + 2 Glutathione <=> Glutathione disulfide + 2 H2O (R00274, EC 1.11.1.9). Catalysed by glutathione peroxidase: gpx8 (121530707), gpx9 (121530803), gpx7 (121533855), 121538579, gpx2 (121539261).
- Glutathione disulfide <=> Glutathione. Insulin + 2 Glutathione <=> Reduced insulin + Glutathione disulfide (R02824, EC 1.8.4.2). Catalysed by protein-disulfide reductase (glutathione): txndc12 (121580547).
- Glutathione disulfide <=> Glutathione. Lipid hydroperoxide + 2 Glutathione <=> Lipid + Glutathione disulfide + 2 H2O (R03167, EC 1.11.1.12). Catalysed by phospholipid-hydroperoxide glutathione peroxidase: 121535669, gpx4a (121576785).
- Glutathione disulfide <=> Glutathione. Protein dithiol + Glutathione disulfide <=> Protein disulfide + 2 Glutathione (R03915, EC 1.8.4.2). Catalysed by protein-disulfide reductase (glutathione): txndc12.
- Glutathione disulfide <=> Glutathione. 2 Glutathione + ROOH <=> Glutathione disulfide + H2O + ROH (R12578, EC 1.11.1.27). Catalysed by peroxiredoxin 6: 121535573, prdx6.
- Lc4Cer <=> 3'-isoLM1. CMP-N-acetylneuraminate + Lc4Cer <=> CMP + 3'-isoLM1 (R06153, EC 2.4.3.6). Catalysed by N-acetyllactosaminide alpha-2,3-sialyltransferase (sialyltransferase 6): 121533904, 121535040, 121540498, 121580748; beta-galactoside alpha-2,3-sialyltransferase (sialyltransferase 4C): 121558444, 121567769.
- Paragloboside <=> nLc5Cer. UDP-N-acetyl-D-glucosamine + Paragloboside <=> UDP + nLc5Cer (R05975, EC 2.4.1.149). Catalysed by N-acetyllactosaminide beta-1,3-N-acetylglucosaminyltransferase: b3gnt2a (121533174), si:dkey-160o24.3 (121539894), si:dkey-175m17.6 (121541209), b3gnt2b (121572849).
- nLc5Cer <=> nLc6Cer. UDP-D-galactose + nLc5Cer <=> UDP + nLc6Cer (R06033, EC 2.4.1.-). Catalysed by beta-1,4-galactosyltransferase 1: 121533988, 121535749, 121535754, 121541962; beta-1,4-galactosyltransferase 3: b4galt3, 121560260, 121560952; beta-1,4-galactosyltransferase 4: b4galt4, 121579577.
- IV2Fuc-nLc4Cer <=> III3,IV2Fuc-nLc4Cer. GDP-L-fucose + IV2Fuc-nLc4Cer <=> GDP + III3,IV2Fuc-nLc4Cer (R06095, EC 2.4.1.152, 2.4.1.-). Catalysed by 4-galactosyl-N-acetylglucosaminide 3-alpha-L-fucosyltransferase: 121539685, 121540918, 121542454, 121544444, 121548569, 121549223, 121549224, 121549347, 121549351, 121550909, 121552496, 121555421, 121570375, 121573051; galactoside alpha-1,3-fucosyltransferase 4: 121555694, 121568499.
- Paragloboside <=> III3Fuc-nLc4Cer. GDP-L-fucose + Paragloboside <=> GDP + III3Fuc-nLc4Cer (R06025, EC 2.4.1.152, 2.4.1.-). Catalysed by 4-galactosyl-N-acetylglucosaminide 3-alpha-L-fucosyltransferase: 121539685, 121540918, 121542454, 121544444, 121548569, 121549223, 121549224, 121549347, 121549351, 121550909, 121552496, 121555421, 121570375, 121573051; galactoside alpha-1,3-fucosyltransferase 4: 121555694, 121568499.
- L-Fucose <=> L-Fucono-1,5-lactone. L-Fucose + NAD+ <=> L-Fucono-1,5-lactone + NADH + H+ (R08926, EC 1.1.1.122). Catalysed by D-threo-aldose 1-dehydrogenase: 121568937.
- Dolichyl diphosphate <=> Dolichyl phosphate. Dolichyl diphosphate + H2O <=> Dolichyl phosphate + Orthophosphate (R01004, EC 3.6.1.43). Catalysed by dolichyldiphosphatase: 121541435, dolpp1 (121582098).
- Peptide <=> L-Proline. Peptide + H2O <=> L-Proline + Peptide (R00135, EC 3.4.11.5). Catalysed by cytosol aminopeptidase: 121562772, lap3.
- Pyridoxal <=> Pyridoxal phosphate. Pyridoxal phosphate + H2O <=> Pyridoxal + Orthophosphate (R00173, EC 3.1.3.74). Catalysed by pyridoxal phosphatase: 121573478; pyridoxal phosphate phosphatase PHOSPHO2: phospho2.
- P1,P3-Bis(5'-adenosyl) triphosphate <=> ADP. P1,P3-Bis(5'-adenosyl) triphosphate + H2O <=> ADP + AMP (R00187, EC 3.6.1.29). Catalysed by bis(5'-adenosyl)-triphosphatase: fhit (121574942); ectonucleotide pyrophosphatase/phosphodiesterase family member 4: 121544809, 121559869.
- 4-Hydroxy-2-oxoglutarate <=> Glyoxylate. 4-Hydroxy-2-oxoglutarate <=> Pyruvate + Glyoxylate (R00470, EC 4.1.3.16). Catalysed by 4-hydroxy-2-oxoglutarate aldolase: hoga1.
- L-Asparagine <=> L-Aspartate. L-Asparagine + H2O <=> L-Aspartate + Ammonia (R00485, EC 3.5.1.1). Catalysed by L-asparaginase / beta-aspartyl-peptidase: asrgl1 (121553466), si:dkey-103j14.5 (121584150).
- L-Asparagine <=> L-Aspartate. ATP + L-Aspartate + L-Glutamine + H2O <=> AMP + Diphosphate + L-Asparagine + L-Glutamate (R00578, EC 6.3.5.4). Catalysed by asparagine synthase (glutamine-hydrolysing): 121571911, 121586566.
- ITP <=> IDP. ITP + H2O <=> IDP + Orthophosphate (R00719, EC 3.6.1.5). Catalysed by apyrase: 121570071, 121575065, 121578176, 121585516, 121587407, 123485287.
- IDP <=> IMP. IDP + H2O <=> IMP + Orthophosphate (R00961, EC 3.6.1.5, 3.6.1.6, 3.6.1.64). Catalysed by apyrase: 121570071, 121575065, 121578176, 121585516, 121587407, 123485287; ectonucleoside triphosphate diphosphohydrolase 5/6: 121538810, 121544362, 121548679, 121552727, 121553746, 121569636; soluble calcium-activated nucleotidase 1: cant1b, 121551214, 121568711; ectonucleoside triphosphate diphosphohydrolase 4: 121530871, 121584817; U8 snoRNA-decapping enzyme: zgc:103759 (121553256).
- ITP <=> IMP. ITP + H2O <=> IMP + Diphosphate (R00720, EC 3.6.1.66). Catalysed by XTP/dITP diphosphohydrolase: itpa.
- ITP <=> IDP. ATP + IDP <=> ADP + ITP (R00722, EC 2.7.4.6). Catalysed by nucleoside-diphosphate kinase: nme2a, nme6, 121550271, 121569480, 121569643, 121575808, nme7, 121582722; adenylate/nucleoside-diphosphate kinase: ak9.
- Ethanol <=> Acetaldehyde. Ethanol + NADP+ <=> Acetaldehyde + NADPH + H+ (R00746, EC 1.1.1.2). Catalysed by alcohol dehydrogenase (NADP+): 121532794, 121540471, akr1a1a.
- Ethanol <=> Acetaldehyde. Ethanol + NAD+ <=> Acetaldehyde + NADH + H+ (R00754, EC 1.1.1.1). Catalysed by S-(hydroxymethyl)glutathione dehydrogenase / alcohol dehydrogenase: adh8a, 121541572.
- D-Sorbitol <=> D-Fructose. D-Sorbitol + NAD+ <=> D-Fructose + NADH + H+ (R00875, EC 1.1.1.14). Catalysed by L-iditol 2-dehydrogenase: 121563429, 123485956.
- beta-Alanyl-L-arginine <=> beta-Alanine. ATP + L-Arginine + beta-Alanine <=> ADP + Orthophosphate + beta-Alanyl-L-arginine (R00912, EC 6.3.2.11). Catalysed by carnosine synthase: 121579852.
- P1,P4-Bis(5'-uridyl) tetraphosphate <=> UTP. P1,P4-Bis(5'-uridyl) tetraphosphate + H2O <=> UTP + UMP (R00969, EC 3.6.1.17). Catalysed by bis(5'-nucleosidyl)-tetraphosphatase: nudt2.
- Dolichyl phosphate D-mannose <=> GDP-mannose + Dolichyl phosphate. GDP-mannose + Dolichyl phosphate <=> GDP + Dolichyl phosphate D-mannose (R01009, EC 2.4.1.83). Catalysed by dolichol-phosphate mannosyltransferase: dpm1 (121537487), 121546788; dolichol phosphate-mannose biosynthesis regulatory protein: 121541102, 121582076; dolichol-phosphate mannosyltransferase subunit 3: dpm3 (121571402).
- D-Ribose <=> D-Ribose 5-phosphate. ATP + D-Ribose <=> ADP + D-Ribose 5-phosphate (R01051, EC 2.7.1.15). Catalysed by ribokinase: rbks (121545182).
- ADP-ribose <=> D-Ribose 5-phosphate. ADP-ribose + H2O <=> AMP + D-Ribose 5-phosphate (R01054, EC 3.6.1.13, 3.6.1.53). Catalysed by manganese-dependent ADP-ribose/CDP-alcohol diphosphatase: adprm (121547983); ADP-ribose diphosphatase / 8-oxo-dGDP phosphatase / ADP-D-ribose pyrophosphorylase: 121543580, 121559076; ADP-ribose diphosphatase: 121550543, nudt9 (123491225).
- Histamine <=> L-Histidine. L-Histidine <=> Histamine + CO2 (R01167, EC 4.1.1.22). Catalysed by histidine decarboxylase: hdc (121546656).
- P1,P4-Bis(5'-guanosyl) tetraphosphate <=> GTP. P1,P4-Bis(5'-guanosyl) tetraphosphate + H2O <=> GTP + GMP (R01232, EC 3.6.1.17). Catalysed by bis(5'-nucleosidyl)-tetraphosphatase: nudt2.
- 2-Oxosuccinamate <=> Oxaloacetate. 2-Oxosuccinamate + H2O <=> Oxaloacetate + Ammonia (R00348, EC 3.5.1.3). Catalysed by omega-amidase: nit2, 123486216.
- Acyl-[acyl-carrier protein] <=> trans-2,3-Dehydroacyl-[acyl-carrier protein]. Acyl-[acyl-carrier protein] + NADP+ <=> trans-2,3-Dehydroacyl-[acyl-carrier protein] + NADPH + H+ (R01404, EC 1.3.1.-). Catalysed by fatty acid synthase, animal type: fasn, 121577692; mitochondrial enoyl-[acyl-carrier protein] reductase / trans-2-enoyl-CoA reductase: 121549160, 121561840, 121562368.
- D-Xylose <=> D-Xylonolactone. D-Xylose + NADP+ <=> D-Xylonolactone + NADPH + H+ (R01430, EC 1.1.1.179). Catalysed by dihydrodiol dehydrogenase / D-xylose 1-dehydrogenase (NADP): 121536318, dhdh.2 (121582302).
- D-Xylose <=> Xylitol. Xylitol + NADP+ <=> D-Xylose + NADPH + H+ (R01431, EC 1.1.1.21). Catalysed by aldehyde reductase: 121543685, 121546254.
- D-Xylose <=> D-Xylulose (R01432, EC 5.3.1.5). Catalysed by xylose isomerase: 121585471.
- Cob(I)alamin <=> Cobamide coenzyme. ATP + Cob(I)alamin <=> Triphosphate + Cobamide coenzyme (R01492, EC 2.5.1.17). Catalysed by cob(I)alamin adenosyltransferase: 121550409, mmab.
- Deoxycytidine <=> dCMP. dCMP + H2O <=> Deoxycytidine + Orthophosphate (R01664, EC 3.1.3.5, 3.1.3.89). Catalysed by 5'-nucleotidase: 121531298, nt5c2b, 121539207, 121540355, 121541754, 121544987, 121548548, 121548550, 121552636, 121553371, 121582413, 121584233, nt5c1aa, 123482691; 5'-deoxynucleotidase: hddc2; 5'-nucleotidase: 121538837, 121549041, 121552855.
- Deoxycytidine <=> dCMP. ATP + Deoxycytidine <=> ADP + dCMP (R01666, EC 2.7.1.74). Catalysed by deoxycitidine/deoxyadenosine/deoxyguanosine kinase: 121542182, zgc:110540, 121582150.
- Butanoic acid <=> Butanoyl-CoA. ATP + Butanoic acid + CoA <=> AMP + Diphosphate + Butanoyl-CoA (R01176, EC 6.2.1.2). Catalysed by medium-chain acyl-CoA synthetase: acsm3 (121535460).
- Pyridoxal <=> 4-Pyridoxate. Pyridoxal + Oxygen + H2O <=> 4-Pyridoxate + Hydrogen peroxide (R01709, EC 1.2.3.1). Catalysed by aldehyde oxidase: aox5, aox6.
- Pyridoxal <=> Pyridoxamine. Pyridoxamine + H2O + Oxygen <=> Pyridoxal + Ammonia + Hydrogen peroxide (R01710, EC 1.4.3.5). Catalysed by pyridoxamine 5'-phosphate oxidase: pnpo, 121547279.
- Pyridoxal <=> Pyridoxine. Pyridoxine + Oxygen <=> Pyridoxal + Hydrogen peroxide (R01711, EC 1.4.3.5). Catalysed by pyridoxamine 5'-phosphate oxidase: pnpo, 121547279.
- (R)-S-Lactoylglutathione <=> (R)-Lactate. (R)-S-Lactoylglutathione + H2O <=> Glutathione + (R)-Lactate (R01736, EC 3.1.2.6). Catalysed by hydroxyacylglutathione hydrolase: 121551646, 121568795.
- D-Sorbitol <=> alpha-D-Glucose. D-Sorbitol + NADP+ <=> alpha-D-Glucose + NADPH + H+ (R01787, EC 1.1.1.21). Catalysed by aldehyde reductase: 121543685, 121546254.
- Sedoheptulose <=> Sedoheptulose 7-phosphate. ATP + Sedoheptulose <=> ADP + Sedoheptulose 7-phosphate (R01844, EC 2.7.1.14). Catalysed by sedoheptulokinase: 121573540, 121579436.
- D-Glucosamine <=> D-Glucosamine 6-phosphate. ATP + D-Glucosamine <=> ADP + D-Glucosamine 6-phosphate (R01961, EC 2.7.1.1). Catalysed by hexokinase: 121530651, 121547697, 121550526, 121561290, hk1, hkdc1, 121585022, 123486411.
- Histamine <=> Imidazole-4-acetaldehyde. Histamine + Oxygen + H2O <=> Imidazole-4-acetaldehyde + Ammonia + Hydrogen peroxide (R02150, EC 1.4.3.22). Catalysed by diamine oxidase: 121569139.
- Imidazole-4-acetaldehyde <=> Imidazole-4-acetate. Imidazole-4-acetaldehyde + NAD+ + H2O <=> Imidazole-4-acetate + NADH + H+ (R04065, EC 1.2.1.3). Catalysed by aldehyde dehydrogenase (NAD+): 121543045, aldh16a1, 121555682, 121567675, 121570258, aldh3a2b, 121585995, 121586707, 123481170, 123492857; aldehyde dehydrogenase family 9 member A1: 121533848, aldh9a1b; aldehyde dehydrogenase family 7 member A1: aldh7a1.
- Histamine <=> N-Methylhistamine. S-Adenosyl-L-methionine + Histamine <=> S-Adenosyl-L-homocysteine + N-Methylhistamine (R02155, EC 2.1.1.8). Catalysed by histamine N-methyltransferase: 121534555, 121560621.
- N-Methylhistamine <=> Methylimidazole acetaldehyde. N-Methylhistamine + H2O + Oxygen <=> Methylimidazole acetaldehyde + Ammonia + Hydrogen peroxide (R04674, EC 1.4.3.22, 1.4.3.4). Catalysed by monoamine oxidase: 121536585, maoa, si:ch211-127i16.2; diamine oxidase: 121569139.
- Methylimidazole acetaldehyde <=> Methylimidazoleacetic acid. Methylimidazole acetaldehyde + NAD+ + H2O <=> Methylimidazoleacetic acid + NADH + H+ (R04996, EC 1.2.1.5). Catalysed by aldehyde dehydrogenase (NAD(P)+): 121550413, aldh3b4, 123482507, 123482527.
- 5alpha-Pregnane-3,20-dione <=> Progesterone. 5alpha-Pregnane-3,20-dione + NADP+ <=> Progesterone + NADPH + H+ (R02208, EC 1.3.1.22). Catalysed by 3-oxo-5-alpha-steroid 4-dehydrogenase 1: srd5a1; 3-oxo-5-alpha-steroid 4-dehydrogenase 3 / polyprenol reductase: srd5a3.
- Prostaglandin H2 <=> Prostaglandin G2. Prostaglandin H2 + Acceptor + H2O <=> Prostaglandin G2 + Reduced acceptor (R00073, EC 1.14.99.1). Catalysed by prostaglandin-endoperoxide synthase 1: 121551014, ptgs1 (121584687); prostaglandin-endoperoxide synthase 2: ptgs2b (121534073), 121535088, 121539927, ptgs2a (121580802).
- Prostaglandin G2 <=> Arachidonate. Arachidonate + 2 Oxygen <=> Prostaglandin G2 (R01590, EC 1.14.99.1). Catalysed by prostaglandin-endoperoxide synthase 1: 121551014, ptgs1; prostaglandin-endoperoxide synthase 2: ptgs2b, 121535088, 121539927, ptgs2a.
- Arachidonate <=> Phosphatidylcholine. Phosphatidylcholine + H2O <=> 1-Acyl-sn-glycero-3-phosphocholine + Arachidonate (R01317, EC 3.1.1.4). Catalysed by secretory phospholipase A2: 121533998, 121541739, 121548058, 121550671, 121550731, 121551246, 121565827, 121567947, 121574215, 121577460, 121580790, 121581204, 121584752, 121584753, 121584860, 121584869, 123483254, 123485904; phospholipase B1, membrane-associated: 121548588, si:dkey-177p2.18, 121552732; cytosolic phospholipase A2: pla2g4ab, 121540418, pla2g4f.1, pla2g4aa, 121583283; calcium-independent phospholipase A2: pla2g6; HRAS-like suppressor 3: 121533423, plaat1l, 121540146, 121542226.
- Arachidonate <=> 12(S)-HPETE. Arachidonate + Oxygen <=> 12(S)-HPETE (R01596, EC 1.13.11.31). Catalysed by arachidonate 12-lipoxygenase: 121554183, alox12 (121571287).
- 12(S)-HPETE <=> Hepoxilin A3 (R07039, EC 5.4.4.7). Catalysed by hydroperoxy icosatetraenoate dehydratase/isomerase: 121549254.
- 12(S)-HPETE <=> Hepoxilin B3 (R07040, EC 5.4.4.7). Catalysed by hydroperoxy icosatetraenoate dehydratase/isomerase: 121549254.
- Arachidonate <=> 14,15-EET. Arachidonate + Oxygen + NADPH + H+ <=> 14,15-EET + NADP+ + H2O (R07048, EC 1.14.14.1). Catalysed by cytochrome P450 family 2 subfamily J: 121533858.
- 14,15-EET <=> 14,15-DHET. 14,15-EET + H2O <=> 14,15-DHET (R07108, EC 3.3.2.10). Catalysed by soluble epoxide hydrolase / lipid-phosphate phosphatase: ephx2, 121544563.
- Arachidonate <=> 11,12-EET. Arachidonate + Oxygen + NADPH + H+ <=> 11,12-EET + NADP+ + H2O (R07050, EC 1.14.14.1). Catalysed by cytochrome P450 family 2 subfamily J: 121533858.
- 11,12-EET <=> 11,12-DHET. 11,12-EET + H2O <=> 11,12-DHET (R07109, EC 3.3.2.10). Catalysed by soluble epoxide hydrolase / lipid-phosphate phosphatase: ephx2, 121544563.
- Arachidonate <=> 8,9-EET. Arachidonate + Oxygen + NADPH + H+ <=> 8,9-EET + NADP+ + H2O (R07051, EC 1.14.14.1). Catalysed by cytochrome P450 family 2 subfamily J: 121533858.
- 8,9-EET <=> 8,9-DHET. 8,9-EET + H2O <=> 8,9-DHET (R07110, EC 3.3.2.10). Catalysed by soluble epoxide hydrolase / lipid-phosphate phosphatase: ephx2, 121544563.
- Arachidonate <=> 5,6-EET. Arachidonate + Oxygen + NADPH + H+ <=> 5,6-EET + NADP+ + H2O (R07052, EC 1.14.14.1). Catalysed by cytochrome P450 family 2 subfamily J: 121533858.
- 5,6-EET <=> 5,6-DHET. 5,6-EET + H2O <=> 5,6-DHET (R07111, EC 3.3.2.10). Catalysed by soluble epoxide hydrolase / lipid-phosphate phosphatase: ephx2, 121544563.
- Arachidonate <=> 8(S)-HPETE. Arachidonate + Oxygen <=> 8(S)-HPETE (R07053, EC 1.13.11.-). Catalysed by arachidonate 15-lipoxygenase (second type) / 8-lipoxygenase (S-type): 121556746.
- Prostaglandin D2 <=> Prostaglandin H2. Prostaglandin H2 <=> Prostaglandin D2 (R02266, EC 5.3.99.2). Catalysed by prostaglandin-H2 D-isomerase / glutathione transferase: 121584393.
- Thromboxane A2 <=> Prostaglandin H2. Prostaglandin H2 <=> Thromboxane A2 (R02268, EC 5.3.99.5). Catalysed by thromboxane-A synthase: 121576974.
- Nicotinamide-beta-riboside <=> Nicotinamide. Nicotinamide-beta-riboside + Orthophosphate <=> Nicotinamide + alpha-D-Ribose 1-phosphate (R02294, EC 2.4.2.1). Catalysed by purine-nucleoside phosphorylase: 121531339, 121535432, 121548422, 121570015, 121571354, 121575106, 121577273, 121577780, 123483155.
- Nicotinamide-beta-riboside <=> Nicotinamide D-ribonucleotide. Nicotinamide D-ribonucleotide + H2O <=> Nicotinamide-beta-riboside + Orthophosphate (R02323, EC 3.1.3.5). Catalysed by 5'-nucleotidase: 121531298, nt5c2b, 121539207, 121540355, 121541754, 121544987, 121548548, 121548550, 121552636, 121553371, 121582413, 121584233, nt5c1aa, 123482691; 5'-nucleotidase: 121538837, 121549041, 121552855.
- Nicotinamide D-ribonucleotide <=> NAD+. NAD+ + H2O <=> AMP + Nicotinamide D-ribonucleotide (R00103, EC 3.6.1.22, 3.6.1.9). Catalysed by ectonucleotide pyrophosphatase/phosphodiesterase family member 1/3: 121549091, enpp1, 121586494; NAD+ diphosphatase: nudt13, nudt12.
- Nicotinamide D-ribonucleotide <=> NAD+. ATP + Nicotinamide D-ribonucleotide <=> Diphosphate + NAD+ (R00137, EC 2.7.7.1, 2.7.7.18). Catalysed by nicotinamide mononucleotide adenylyltransferase: nmnat2, 121538388, nmnat1, nmnat3, 121580898.
- Nicotinamide D-ribonucleotide <=> Nicotinamide. Nicotinamide D-ribonucleotide + Diphosphate <=> Nicotinamide + 5-Phospho-alpha-D-ribose 1-diphosphate (R01271, EC 2.4.2.12). Catalysed by nicotinamide phosphoribosyltransferase: 121531558, 121543662, nampt1 (121546224), nampt2 (121574946).
- Nicotinamide-beta-riboside <=> Nicotinamide D-ribonucleotide. ATP + Nicotinamide-beta-riboside <=> ADP + Nicotinamide D-ribonucleotide (R02324, EC 2.7.1.22). Catalysed by nicotinamide/nicotinate riboside kinase: 121576822.
- Bilirubin <=> Bilirubin beta-diglucuronide. 2 UDP-glucuronate + Bilirubin <=> 2 UDP + Bilirubin beta-diglucuronide (R02389, EC 2.4.1.17). Catalysed by glucuronosyltransferase: 121531573, ugt5e1, ugt5g2, 121551205, 121552176, ugt5g1, 121554501, 121555385, 121561575, 121569865, 121571129, 121573666, 121574286, 121580524, 121582080, 121582081, 121582268, 121582295, 121582296, 121582298, 121584308, 121584684.
- Bilirubin <=> Biliverdin. Bilirubin + NAD+ <=> Biliverdin + NADH + H+ (R02391, EC 1.3.1.24). Catalysed by biliverdin reductase: blvra (121535274); biliverdin reductase / flavin reductase: 121562566, 121568255.
- Bilirubin <=> Biliverdin. Bilirubin + NADP+ <=> Biliverdin + NADPH + H+ (R02393, EC 1.3.1.24). Catalysed by biliverdin reductase: blvra; biliverdin reductase / flavin reductase: 121562566, 121568255.
- Deoxyuridine <=> dUMP. dUMP + H2O <=> Deoxyuridine + Orthophosphate (R02102, EC 3.1.3.5, 3.1.3.89). Catalysed by 5'-nucleotidase: 121531298, nt5c2b, 121539207, 121540355, 121541754, 121544987, 121548548, 121548550, 121552636, 121553371, 121582413, 121584233, nt5c1aa, 123482691; 5'-deoxynucleotidase: hddc2; 5'-nucleotidase: 121538837, 121549041, 121552855.
- Deoxyuridine <=> Uracil. Deoxyuridine + Orthophosphate <=> Uracil + 2-Deoxy-D-ribose 1-phosphate (R02484, EC 2.4.2.3, 2.4.2.1). Catalysed by uridine phosphorylase: 121542797, 121551912; purine-nucleoside phosphorylase: 121531339, 121535432, 121548422, 121570015, 121571354, 121575106, 121577273, 121577780, 123483155.
- (R)-Lactaldehyde <=> Methylglyoxal. (R)-Lactaldehyde + NAD+ <=> Methylglyoxal + NADH + H+ (R02527, EC 1.1.1.79). Catalysed by glyoxylate/hydroxypyruvate reductase: 121532575, 121543478, 121579318, 123491926.
- (R)-S-Lactoylglutathione <=> Methylglyoxal. (R)-S-Lactoylglutathione <=> Glutathione + Methylglyoxal (R02530, EC 4.4.1.5). Catalysed by lactoylglutathione lyase: 121539667, 121548571.
- Prostaglandin F2alpha <=> Prostaglandin E2. Prostaglandin F2alpha + NADP+ <=> Prostaglandin E2 + NADPH + H+ (R02581, EC 1.1.1.184, 1.1.1.189). Catalysed by carbonyl reductase 1: 121536847, 121541908, 121541910, cbr1.
- Prostaglandin E2 <=> Prostaglandin H2. Prostaglandin H2 <=> Prostaglandin E2 (R02265, EC 5.3.99.3). Catalysed by microsomal prostaglandin-E synthase 2: 121584723; microsomal prostaglandin-E synthase 1: 121541107, ptges (121583204); cytosolic prostaglandin-E synthase: ptges3a (121537857), 121538530, 121545437.
- N-Trimethyl-2-aminoethylphosphonate <=> CMP-N-trimethyl-2-aminoethylphosphonate. CTP + N-Trimethyl-2-aminoethylphosphonate <=> Diphosphate + CMP-N-trimethyl-2-aminoethylphosphonate (R02590, EC 2.7.7.15). Catalysed by choline-phosphate cytidylyltransferase: 121535073, 121541238, pcyt1ba, 121569336, 121579551, 121580789.
- CMP-N-trimethyl-2-aminoethylphosphonate <=> Diacylglyceryl-N-trimethyl-2-aminoethylphosphonate. CMP-N-trimethyl-2-aminoethylphosphonate + 1,2-Diacyl-sn-glycerol <=> CMP + Diacylglyceryl-N-trimethyl-2-aminoethylphosphonate (R04922, EC 2.7.8.2). Catalysed by diacylglycerol cholinephosphotransferase: 121543526, 121548946; choline/ethanolamine phosphotransferase: 121538262, 121545965, 121575416, 121578120.

Name of this pathway: Metabolic pathways - Coregonus clupeaformis (lake whitefish)
KEGG pathway cclu01100
